1019.50 (emmamglass/Bacterial_Pathogens_GENRE_Database): Ubiquinone and other terpenoid-quinone biosynthesis
Organism: Capnocytophaga sputigena
21 reactions and 23 genes.
The model file names no subsystems; reactions are grouped by the subsystem or pathway that their identifiers have in BiGG, VMH, KEGG or MetaCyc, so a group may be only a fragment of its pathway.
Gene identifiers with a prefix, such as pmic:NW74_07320, appear to be sequence matches in KEGG and can belong to other species.

reaction | equation | compartment | EC | gene rule | PMID
rxn32357_c: R05614 | S-Adenosyl-L-methionine + 2-Octaprenyl-3-methyl-5-hydroxy-6-methoxy-1,4-benzoquinone <-> S-Adenosyl-homocysteine + Ubiquinone-8 + 3 H+ | cytosol | 2.1.1.64 | pmic:NW74_07320 or taw:EI545_06380 or wba:UR17_C0001G0511 or llu:AKJ09_05231 | -
rxn03395_c: S-Adenosyl-L-Methionine:3-(All-Trans-Octaprenyl)Benzene-1,2-Diol 2-O-Methyltransferase | 2-Octaprenyl-6-hydroxyphenol + S-Adenosyl-L-methionine <-> 2-Octaprenyl-6-methoxyphenol + S-Adenosyl-homocysteine + H+ | cytosol | 2.1.1.222 | pmic:NW74_07320 or taw:EI545_06380 or wba:UR17_C0001G0511 or llu:AKJ09_05231 | -
rxn33220_c: S-Adenosyl-L-Methionine:3-Polyprenylcatechol 1-O-Methyltransferase; | 3-Polyprenylcatechol + S-Adenosyl-L-methionine <-> 2-Polyprenyl-6-methoxyphenol + S-Adenosyl-homocysteine + H+ | cytosol | 2.1.1.-, 2.1.1.222 | pmic:NW74_07320 or taw:EI545_06380 or wba:UR17_C0001G0511 or llu:AKJ09_05231 | -
rxn15785_c: R08781 | 2-Polyprenyl-3-methyl-5-hydroxy-6-methoxy-1,4-benzoquinone + S-Adenosyl-L-methionine <-> Q + S-Adenosyl-homocysteine | cytosol | 2.1.1.114, 2.1.1.64 | pmic:NW74_07320 or taw:EI545_06380 or wba:UR17_C0001G0511 or llu:AKJ09_05231 | -
rxn15783_c: R08774 | 2-Polyprenyl-6-methoxy-1,4-benzoquinone + S-Adenosyl-L-methionine <-> 2-Polyprenyl-3-methyl-6-methoxy-1,4-benzoquinone + S-Adenosyl-homocysteine + H+ | cytosol | 2.1.1.201 | cspu:CGC55_03380 or cspu:CGC55_01890 or clk:CGC53_11080 | -
rxn06831_c: S-Adenosyl-L-Methione:Demethylmenaquinone Methyltransferase | S-Adenosyl-L-methionine + 2dmmq7 <-> mql7 + S-Adenosyl-homocysteine + H+ | cytosol | 2.1.1.163 | cspu:CGC55_03380 or cspu:CGC55_01890 or clk:CGC53_11080 | -
rxn16584_c: S-adenosyl-L-methione:demethylmenaquinol methyltransferase | Demethylmenaquinol + S-Adenosyl-L-methionine <-> Menaquinol + S-Adenosyl-homocysteine + H+ | cytosol | 2.1.1.163 | cspu:CGC55_03380 or cspu:CGC55_01890 or clk:CGC53_11080 | -
rxn11156_c: Nadh:Menaquinone Oxidoreductase | NADH + H+ + mql7 <-> NAD + Menaquinol | cytosol | 1.6.5.2 | bcz:BCE33L3128 | -
rxn37937_c: Tyrosine Transaminase | 2-Oxoglutarate + L-Tyrosine <-> p-hydroxyphenylpyruvate + L-Glutamate | cytosol | 2.6.1.1, 2.6.1.5, 2.6.1.57 | cspu:CGC55_01430 or mdv:C5Q96_00430 or cspu:CGC55_13320 | -
rxn19940_c: Menf | Chorismate <-> Isochorismate | cytosol | 5.4.4.2, 5.4.99.6 | cspu:CGC55_03315 | -
rxn17648_c: Sephchc Synthase | 2-Oxoglutarate + H+ + Isochorismate -> 2-Succinyl-5-enolpyruvyl-6-hydroxy-3-cyclohexene-1-carboxylate + CO2 | cytosol | 2.2.1.9 | cspu:CGC55_14040 | -
rxn25492_c: 5-Enolpyruvoyl-6-Hydroxy-2-Succinylcyclohex-3-Ene-1-Carboxylate Pyruvate-Lyase [(1R,6R)-6-Hydroxy-2-Succinylcyclohexa-2,4-Diene-1-Carboxylate-Forming] | 2-Succinyl-5-enolpyruvyl-6-hydroxy-3-cyclohexene-1-carboxylate -> SHCHC + Pyruvate | cytosol | 4.2.99.20 | paek:D3873_08450 or vig:BKP57_03020 or cnr:EB819_00275 | -
rxn20471_c: (1R,6R)-6-hydroxy-2-succinylcyclohexa-2,4-diene-1-carboxylate hydrolyase (2-succinylbenzoate-forming) | SHCHC -> H2O + Succinylbenzoate | cytosol | 4.2.1.113 | caph:CGC49_10610 | -
rxn02831_c: O-Succinylbenzoate:CoA ligase (AMP-forming) | Succinylbenzoate + ATP + CoA -> Succinylbenzoyl-CoA + PPi + AMP + H+ | cytosol | 6.2.1.26 | cspu:CGC55_13350 | -
rxn32673_c: Naphthoate Synthase | H+ + Succinylbenzoyl-CoA <-> 1,4-Dihydroxy-2-naphthoyl-CoA + H2O | cytosol | 4.1.3.36 | cspu:CGC55_07800 | -
rxn25494_c: 1,4-dihydroxy-2-naphthoyl-CoA hydrolase | H2O + 1,4-Dihydroxy-2-naphthoyl-CoA -> CoA + H+ + 1-4-Dihydroxy-2-naphthoate | cytosol | 3.1.2.28 | cspu:CGC55_02430 | -
rxn04673_c: rxn04673 | 1-4-Dihydroxy-2-naphthoate + Phytyl diphosphate -> Demethylphylloquinone + CO2 + PPi + 2 H+ | cytosol | 2.5.1.- | cspu:CGC55_08210 | -
rxn04674_c: rxn04674 | S-Adenosyl-L-methionine + Demethylphylloquinone -> Vitamin K1 + S-Adenosyl-homocysteine + H+ | cytosol | 2.1.1.163 | cspu:CGC55_03380 or cspu:CGC55_01890 or clk:CGC53_11080 | -
rxn11994_c: Nadh:Phylloquinone Oxidoreductase | Vitamin K1 + AH2 <-> Phytonadiol + A | cytosol | 1.6.5.2 | bcz:BCE33L3128 | -
rxn00965_c: 4-Hydroxybenzoyl-CoA hydrolase | 4-Hydroxybenzoyl-CoA + H2O -> 4-Hydroxybenzoate + CoA + H+ | cytosol | 3.1.2.23 | cmai:BFX80_09195 or ppv:NJ69_12425 | -
rxn03397_c | 2-Octaprenyl-6-methoxy-1,4-benzoquinone + S-Adenosyl-L-methionine -> 2-Octaprenyl-3-methyl-6-methoxy-1,4-benzoquinone + S-Adenosyl-homocysteine + H+ | cytosol | 2.1.1.201 | cspu:CGC55_03380 or cspu:CGC55_01890 or clk:CGC53_11080 | -